One subsystem of Path2Models BMID000000141073, a genome-scale metabolic model of Mycobacterium gilvum (strain PYR-GCK): 19 reactions and 105 genes.
The model assigns no subsystems; reactions are grouped by the KEGG pathway of their KEGG reaction, so a group may be only a fragment of its pathway. Arrows are two-way because the pipeline did not curate directions.

reaction | equation | compartment | EC | gene rule | PMID
(S)-3-Hydroxybutanoyl-CoA hydro-lyase | H2O + crotonoyl-CoA(4-) <-> (S)-3-hydroxybutanoyl-CoA(4-) | intracellular | 4.2.1.-, 4.2.1.116, 4.2.1.17, 4.2.1.55 | Mflv_1193 or Mflv_1490 or Mflv_1542 or Mflv_1568 or Mflv_1692 or Mflv_1755 or Mflv_1880 or Mflv_2036 or Mflv_2037 or Mflv_2125 or Mflv_2557 or Mflv_3669 or Mflv_4034 or Mflv_4270 or Mflv_4354 or Mflv_5084 or Mflv_5125 or MetaCyc_GHK8_449_MONOMER or MetaCyc_GHK8_2138_MONOMER or MetaCyc_GHK8_2421_MONOMER or MetaCyc_GHK8_2448_MONOMER or MetaCyc_GHK8_2470_MONOMER or MetaCyc_GHK8_2548_MONOMER or MetaCyc_GHK8_2937_MONOMER or MetaCyc_GHK8_3168_MONOMER or MetaCyc_GHK8_3361_MONOMER or MetaCyc_GHK8_4405_MONOMER or MetaCyc_GHK8_4407_MONOMER or MetaCyc_GHK8_4408_MONOMER or MetaCyc_GHK8_4409_MONOMER or MetaCyc_GHK8_4646_MONOMER or MetaCyc_GHK8_4868_MONOMER | -
(S)-3-Hydroxybutanoyl-CoA:NADP+ oxidoreductase | H(+) + acetoacetyl-CoA(4-) + NADPH <-> (S)-3-hydroxybutanoyl-CoA(4-) + NADP(+) | intracellular | 1.1.1.157, 1.1.1.35 | Mflv_0106 or Mflv_1692 | -
R05622 | H(+) + benzoate + dioxygen + NADPH <-> (1R,6S)-1,6-dihydroxycyclohexa-2,4-diene-1-carboxylate + NADP(+) | intracellular | 1.14.12.10 | Mflv_1353 or Mflv_1354 or Mflv_1355 | -
R05621 | H(+) + NADH(2-) + benzoate + dioxygen <-> (1R,6S)-1,6-dihydroxycyclohexa-2,4-diene-1-carboxylate + NAD(+) | intracellular | 1.14.12.10 | Mflv_1353 or Mflv_1354 or Mflv_1355 | -
benzene,NADH:oxygene 1,2-oxidoreductase | H(+) + NADH(2-) + benzene + dioxygen <-> cis-1,2-dihydrobenzene-1,2-diol + NAD(+) | intracellular | 1.14.12.3 | Mflv_4591 | -
R05582 | H(+) + NADH(2-) + 2-ketocyclohexane-1-carboxyl-CoA <-> 2-hydroxy-cyclohexane-1-carboxyl-CoA + NAD(+) | intracellular | 1.1.1.- | Mflv_2469 | -
acetaldehyde:NAD+ oxidoreductase (CoA-acetylating) | H(+) + NADH(2-) + acetyl-CoA(4-) <-> CoA + acetaldehyde + NAD(+) | intracellular | 1.2.1.10 | Mflv_1521 or MetaCyc_GHK8_132_MONOMER or MetaCyc_GHK8_644_MONOMER or MetaCyc_GHK8_743_MONOMER or MetaCyc_GHK8_1250_MONOMER or MetaCyc_GHK8_1613_MONOMER or MetaCyc_GHK8_1814_MONOMER or MetaCyc_GHK8_1926_MONOMER or MetaCyc_GHK8_2193_MONOMER or MetaCyc_GHK8_2528_MONOMER or MetaCyc_GHK8_4165_MONOMER or MetaCyc_GHK8_4384_MONOMER or MetaCyc_GHK8_4388_MONOMER or MetaCyc_GHK8_4437_MONOMER or MetaCyc_GHK8_4850_MONOMER or MetaCyc_GHK8_1533_MONOMER | -
4-hydroxy-2-oxopentanoate pyruvate-lyase (acetaldehyde-forming) | pyruvate + acetaldehyde <-> 4-hydroxy-2-oxopentanoate | intracellular | 4.1.3.39 | Mflv_1522 or MetaCyc_GHK8_1534_MONOMER | -
Acetyl-CoA:acetyl-CoA C-acetyltransferase | CoA + acetoacetyl-CoA(4-) <-> 2 acetyl-CoA(4-) | intracellular | 2.3.1.16, 2.3.1.9 | Mflv_0411 or Mflv_1347 or Mflv_1484 or Mflv_1507 or Mflv_1536 or Mflv_1691 or Mflv_1808 or Mflv_1869 or Mflv_2040 or Mflv_2340 or Mflv_3340 or Mflv_4356 or Mflv_4368 or Mflv_4625 | -
Succinyl-CoA:acetyl-CoA C-acyltransferase | CoA + 3-oxoadipyl-CoA(5-) <-> acetyl-CoA(4-) + succinyl-CoA(5-) | intracellular | 2.3.1.-, 2.3.1.16, 2.3.1.174 | Mflv_2116 or Mflv_2445 or Mflv_3782 | -
Succinyl-CoA:3-oxoadipate CoA-transferase | 3-oxoadipate + succinyl-CoA(5-) <-> 3-oxoadipyl-CoA(5-) + succinate(2-) | intracellular | 2.8.3.6 | Mflv_0525 or Mflv_0526 | -
Protocatechuate:oxygen 3,4-oxidoreductase (decyclizing) | 2 H(+) + 3-carboxy-cis,cis-muconate(3-) <-> 3,4-dihydroxybenzoate + dioxygen | intracellular | 1.13.11.3 | Mflv_0529 or Mflv_0530 or MetaCyc_GHK8_530_MONOMER or MetaCyc_GHK8_531_MONOMER | -
Catechol:oxygen 1,2-oxidoreductase(decyclizing) | 2 H(+) + cis,cis-muconate <-> catechol + dioxygen | intracellular | 1.13.11.1 | Mflv_1358 or MetaCyc_GHK8_1368_MONOMER | -
2-Carboxy-2,5-dihydro-5-oxofuran-2-acetate lyase (decyclizing) | H(+) + 3-carboxy-cis,cis-muconate(3-) <-> 2-(carboxylatomethyl)-5-oxo-2,5-dihydro-2-furoate(2-) | intracellular | 5.5.1.2 | Mflv_0528 or MetaCyc_GHK8_529_MONOMER | -
4-Carboxymuconolactone carboxy-lyase | H(+) + 2-(carboxylatomethyl)-5-oxo-2,5-dihydro-2-furoate(2-) <-> CO(2) + 5-oxo-4,5-dihydro-2-furylacetate | intracellular | 4.1.1.44 | Mflv_0527 or Mflv_1603 or Mflv_1906 or Mflv_1912 or MetaCyc_GHK8_110_MONOMER or MetaCyc_GHK8_137_MONOMER or MetaCyc_GHK8_528_MONOMER or MetaCyc_GHK8_1616_MONOMER or MetaCyc_GHK8_1925_MONOMER or MetaCyc_GHK8_1931_MONOMER or MetaCyc_GHK8_2355_MONOMER or MetaCyc_GHK8_2466_MONOMER or MetaCyc_GHK8_2499_MONOMER or MetaCyc_GHK8_3356_MONOMER or MetaCyc_GHK8_4677_MONOMER | -
4-carboxymethylbut-3-en-4-olide enol-lactonohydrolase | H2O + 5-oxo-4,5-dihydro-2-furylacetate <-> H(+) + 3-oxoadipate | intracellular | 3.1.1.24 | Mflv_0527 or Mflv_1348 or MetaCyc_GHK8_1358_MONOMER | -
5-oxo-2,5-dihydrofuran-2-acetate delta3-delat2-isomerase | 5-oxo-2,5-dihydro-2-furylacetate <-> 5-oxo-4,5-dihydro-2-furylacetate | intracellular | 5.3.3.4 | Mflv_1359 or MetaCyc_GHK8_1369_MONOMER | -
4-Oxalocrotonate carboxy-lyase | H(+) + (3E)-2-oxohex-3-enedioate <-> CO(2) + 2-Hydroxy-2,4-pentadienoate | intracellular | 4.1.1.77 | Mflv_1520 or MetaCyc_GHK8_1532_MONOMER | -
2,5-Dihydro-5-oxofuran-2-acetate lyase (decyclizing) | H(+) + cis,cis-muconate <-> 5-oxo-2,5-dihydro-2-furylacetate | intracellular | 5.5.1.1 | MetaCyc_GHK8_1367_MONOMER | -

Subsystem: Benzoate degradation